Genome-scale metabolic model for hepatocytes, iHepatocytes2322 (SysBioChalmers/EnzymeConstrained_humanModels): Heparan sulfate degradation
Organism: an organism or community that the file does not name
30 reactions and 12 genes.

1. HMR_7225, EC 3.2.1.166
   H2O + heparan sulfate proteoglycan => L-serine + heparan sulfate, free chain  (compartment l)
   Genes: HPSE2 or HPSE

2. HMR_7226, EC 3.1.6.14
   H2O + heparan sulfate, free chain => heparan sulfate, degradation product 1 + sulfate  (compartment l)
   Genes: GNS

3. HMR_7227, EC 3.10.1.1
   H2O + heparan sulfate, degradation product 1 => heparan sulfate, degradation product 2 + sulfate  (compartment l)
   Genes: SGSH

4. HMR_7228, EC 2.3.1.78
   acetyl-CoA [cytosol] + heparan sulfate, degradation product 2 [compartment l] => CoA [cytosol] + heparan sulfate, degradation product 3 [compartment l]
   Genes: HGSNAT

5. HMR_7229, EC 3.2.1.50
   H2O + heparan sulfate, degradation product 3 => heparan sulfate, degradation product 4 + N-acetylglucosamine  (compartment l)
   Genes: NAGLU

6. HMR_7230, EC 3.2.1.76
   H2O + heparan sulfate, degradation product 4 => heparan sulfate, degradation product 5 + L-iduronic acid  (compartment l)
   Genes: IDUA

7. HMR_7231, EC 3.1.6.14
   H2O + heparan sulfate, degradation product 5 => heparan sulfate, degradation product 6 + sulfate  (compartment l)
   Genes: GNS

8. HMR_7232, EC 3.10.1.1
   H2O + heparan sulfate, degradation product 6 => heparan sulfate, degradation product 7 + sulfate  (compartment l)
   Genes: SGSH

9. HMR_7233, EC 2.3.1.78
   acetyl-CoA [cytosol] + heparan sulfate, degradation product 7 [compartment l] => CoA [cytosol] + heparan sulfate, degradation product 8 [compartment l]
   Genes: HGSNAT

10. HMR_7234, EC 3.2.1.50
   H2O + heparan sulfate, degradation product 8 => heparan sulfate, degradation product 9 + N-acetylglucosamine  (compartment l)
   Genes: NAGLU

11. HMR_7235, EC 3.2.1.31
   H2O + heparan sulfate, degradation product 9 => glucuronate + heparan sulfate, degradation product 10  (compartment l)
   Genes: KL or GUSB

12. HMR_7236
   H2O + heparan sulfate, degradation product 10 => heparan sulfate, degradation product 11 + sulfate  (compartment l)

13. HMR_7237, EC 3.1.6.14
   H2O + heparan sulfate, degradation product 11 => heparan sulfate, degradation product 12 + sulfate  (compartment l)
   Genes: GNS

14. HMR_7238, EC 3.10.1.1
   H2O + heparan sulfate, degradation product 12 => heparan sulfate, degradation product 13 + sulfate  (compartment l)
   Genes: SGSH

15. HMR_7239, EC 2.3.1.78
   acetyl-CoA [cytosol] + heparan sulfate, degradation product 13 [compartment l] => CoA [cytosol] + heparan sulfate, degradation product 14 [compartment l]
   Genes: HGSNAT

16. HMR_7240, EC 3.2.1.50
   H2O + heparan sulfate, degradation product 14 => heparan sulfate, degradation product 15 + N-acetylglucosamine  (compartment l)
   Genes: NAGLU

17. HMR_7241, EC 3.1.6.13
   H2O + heparan sulfate, degradation product 15 => heparan sulfate, degradation product 16 + sulfate  (compartment l)
   Genes: IDS

18. HMR_7242, EC 3.2.1.76
   H2O + heparan sulfate, degradation product 16 => heparan sulfate, degradation product 17 + L-iduronic acid  (compartment l)
   Genes: IDUA

19. HMR_7243
   H2O + heparan sulfate, degradation product 17 => heparan sulfate, degradation product 18 + sulfate  (compartment l)

20. HMR_7244, EC 3.10.1.1
   H2O + heparan sulfate, degradation product 18 => heparan sulfate, degradation product 19 + sulfate  (compartment l)
   Genes: SGSH

21. HMR_7245, EC 2.3.1.78
   acetyl-CoA [cytosol] + heparan sulfate, degradation product 19 [compartment l] => CoA [cytosol] + heparan sulfate, degradation product 20 [compartment l]
   Genes: HGSNAT

22. HMR_7246, EC 3.2.1.50
   H2O + heparan sulfate, degradation product 20 => heparan sulfate, degradation product 21 + N-acetylglucosamine  (compartment l)
   Genes: NAGLU

23. HMR_7247, EC 3.1.6.13
   H2O + heparan sulfate, degradation product 21 => heparan sulfate, degradation product 22 + sulfate  (compartment l)
   Genes: IDS

24. HMR_7248, EC 3.2.1.76
   H2O + heparan sulfate, degradation product 22 => heparan sulfate, degradation product 23 + L-iduronic acid  (compartment l)
   Genes: IDUA

25. HMR_7249
   H2O + heparan sulfate, degradation product 23 => heparan sulfate, degradation product 24 + sulfate  (compartment l)

26. HMR_7250, EC 3.2.1.50
   H2O + heparan sulfate, degradation product 24 => heparan sulfate, degradation product 25 + N-acetylglucosamine  (compartment l)
   Genes: NAGLU

27. HMR_7251
   3 H2O + heparan sulfate, degradation product 25 => D-xylose + 2 galactose + glucuronate  (compartment l)

28. HMR_7571, EC 3.2.1.31
   H2O + hyaluronate => glucuronate + hyaluronan degradation product 1  (compartment l)
   Genes: KL or GUSB

29. HMR_7572, EC 3.2.1.52
   H2O + hyaluronan degradation product 1 => hyaluronan biosynthesis, precursor 1 + N-acetylglucosamine  (compartment l)
   Genes: HEXB or HEXA

30. HMR_7573
   2 H2O + hyaluronan biosynthesis, precursor 1 => glucuronate + N-acetylglucosamine  (compartment l)
   Genes: GUSB